S57_minglc_871_04-11-2021 (andreas-wagner-uzh/community-assembly-2022): Reactions with no subsystem (part 3 of 3)
Organism: an organism or community that the file does not name
744 reactions.

reaction | equation | compartment | EC | gene rule | PMID
ijo1366_ECOLI_677_3OAS140 | H+ + Malonyl-acyl-carrierprotein- + ddcaACP => CO2 + ACP + 3omrsACP | cytosol | - | - | -
ijo1366_ECOLI_233_3OAR140 | NADPH + H+ + 3omrsACP <=> NADP + 3hmrsACP | cytosol | - | - | -
ijo1366_ECOLI_205_U23GAAT | 3hmrsACP + u3hga => H+ + ACP + u23ga | cytosol | - | - | -
ijo1366_ECOLI_1074_LPADSS | u23ga + lipidX => udp + H+ + lipidAds | cytosol | - | - | -
ijo1366_ECOLI_537_TDSK | ATP + lipidAds => ADP + H+ + 2,3,2'3'-Tetrakis(beta-hydroxymyristoyl)-D-glucosaminyl-1,6-beta-D-glucosamine 1,4'-bisphosphate | cytosol | - | - | -
ijo1366_ECOLI_1029_USHD | H2O + u23ga => 2 H+ + ump + lipidX | cytosol | - | - | -
ijo1366_ECOLI_204_3HAD140 | 3hmrsACP => H2O + tmrs2eACP | cytosol | - | - | -
ijo1366_ECOLI_902_EAR140x | NADH + H+ + tmrs2eACP => NAD + myrsACP | cytosol | - | - | -
ijo1366_ECOLI_838_G3PAT140 | Glycerol-3-phosphate + myrsACP => 1-tetradecanoyl-sn-glycerol 3-phosphate + ACP | cytosol | - | - | -
ijo1366_ECOLI_63_AGPAT140 | 1-tetradecanoyl-sn-glycerol 3-phosphate + myrsACP => ACP + 1,2-ditetradecanoyl-sn-glycerol 3-phosphate | cytosol | - | - | -
ijo1366_ECOLI_1063_EDTXS4 | myrsACP + KDO(2)-lipid IV(A) with palmitoleoyl => ACP + Cold adapted KDO(2)-lipid (A) | cytosol | - | - | -
ijo1366_ECOLI_915_EAR140y | NADPH + H+ + tmrs2eACP => NADP + myrsACP | cytosol | - | - | -
ijo1366_ECOLI_1030_UHGADA | H2O + u3aga => Acetate + u3hga | cytosol | - | - | -
ijo1366_ECOLI_228_3OAR120 | NADPH + H+ + 3oddecACP <=> NADP + 3hddecACP | cytosol | - | - | -
ijo1366_ECOLI_197_3HAD120 | 3hddecACP => H2O + tddec2eACP | cytosol | - | - | -
ijo1366_ECOLI_899_EAR120x | NADH + H+ + tddec2eACP => NAD + ddcaACP | cytosol | - | - | -
Acyl-phosphate:glycerol-3-phosphate acyltransferase (C16:1) | Glycerol-3-phosphate + Hexadecanoyl-phosphate (n-C16:1) => 1-hexadec-9-enoyl-sn-glycerol 3-phosphate + Phosphate + H+ | cytosol | - | - | -
ijo1366_ECOLI_56_AGPAT161 | 1-hexadec-9-enoyl-sn-glycerol 3-phosphate + Cis-hexadec-9-enoyl-[acyl-carrier protein] (n-C16:1) => ACP + 1,2-dihexadec-9-enoyl-sn-glycerol 3-phosphate | cytosol | - | - | -
ijo1366_ECOLI_989_PAPA161 | H2O + 1,2-dihexadec-9-enoyl-sn-glycerol 3-phosphate => 1,2-Diacyl-sn-glycerol (dihexadec-9-enoyl, n-C16:1) + Phosphate | cytosol | - | - | -
ijo1366_ijo1366_ECOLI_523_NTP1 | H2O + ATP => ADP + Phosphate + H+ | cytosol | - | - | -
rxn07391 | beta-Carotene <=> 8 H+ + Isorenieratene | cytosol | - | - | -
ijo1366_ECOLI_262_PRASCS | ATP + L-Aspartate + 5aizc => ADP + Phosphate + H+ + 25aics | cytosol | - | - | -
Pregnenolone:NADP+ 3-oxidoreductase | NADP + Pregnenolone <=> NADPH + H+ + Progesterone | cytosol | - | - | -
ijo1366_ECOLI_474_DPCOAK | ATP + dpcoa => ADP + CoA + H+ | cytosol | - | - | -
ijo1366_ECOLI_954_MLTG5 | H2O + Maltoheptaose => D-Glucose + Maltohexaose | cytosol | - | - | -
ijo1366_ECOLI_1087_MLTP2 | Phosphate + Maltohexaose <=> Glucose-1-phosphate + Maltopentaose | cytosol | - | - | -
ijo1366_ECOLI_491_GLGC | ATP + H+ + Glucose-1-phosphate => PPi + ADPglucose | cytosol | - | - | -
ijo1366_ECOLI_351_GLCS1 | ADPglucose => ADP + H+ + glycogen | cytosol | - | - | -
ijo1366_ECOLI_554_PRPPS | ATP + ribose-5-phosphate <=> AMP + H+ + PRPP | cytosol | - | - | -
ijo1366_ECOLI_1114_ORPT | PPi + orot5p <=> PRPP + orot | cytosol | - | - | -
ijo1366_ECOLI_1128_XPPT | PRPP + xan => PPi + xmp | cytosol | - | - | -
ijo1366_ECOLI_548_ATPPRT | ATP + PRPP => PPi + prbatp | cytosol | - | - | -
ijo1366_ECOLI_1009_PRATPP | H2O + prbatp => PPi + H+ + prbamp | cytosol | - | - | -
ijo1366_ECOLI_1008_PRAMPC | H2O + prbamp => prfp | cytosol | - | - | -
ijo1366_ECOLI_1126_PRMICI | prfp <=> prlp | cytosol | - | - | -
ijo1366_ECOLI_1001_PGPP181 | H2O + Phosphatidylglycerophosphate (dioctadec-11-enoyl, n-C18:1) => Phosphate + Phosphatidylglycerol (dioctadec-11-enoyl, n-C18:1) | cytosol | - | - | -
ijo1366_R08557 | NAD + chol => NADH + H+ + betald | cytosol | - | - | -
(S)-3-(Imidazol-5-yl)lactate:NADP+ oxidoreductase | NADP + (S)-3-(Imidazol-5-yl)lactate <=> NADPH + H+ + Imidazole pyruvate | cytosol | - | - | -
Carbamate deaminase | 2 H+ + cbm => CO2 + NH3 | cytosol | - | - | -
ijo1366_ECOLI_85_LPLIPAL2E140 | 2-Acyl-sn-glycero-3-phosphoethanolamine (n-C14:0) + H2O => H+ + g3pe + ttdca | cytosol | - | - | -
R06512 | 3 Malonyl-CoA + Caffeoyl-CoA <=> 4 CoA + 3 CO2 + Eriodictyol | cytosol | - | - | -
ijo1366_ECOLI_925_PSD120 | H+ + Phosphatidylserine (didodecanoyl, n-C12:0) => CO2 + Phosphatidylethanolamine (didodecanoyl, n-C12:0) | cytosol | - | - | -
ijo1366_ECOLI_539_HEX4 | ATP + man => ADP + H+ + man6p | cytosol | - | - | -
Aryl-alcohol:oxygen oxidoreductase | O2 + Phenylcarbinol <=> H2O2 + Benzaldehyde | cytosol | - | - | -
aryl-aldehyde:oxygen oxidoreductase | H2O + O2 + Benzaldehyde <=> H2O2 + Benzoate | cytosol | - | - | -
ijo1366_ECOLI_1016_SDPDS | H2O + sl26da => Succinate + 26dap-LL | cytosol | - | - | -
ijo1366_ECOLI_78_DAPE | 26dap-LL <=> 26dap-M | cytosol | - | - | -
ijo1366_ECOLI_80_DAPDC | H+ + 26dap-M => CO2 + L-Lysine | cytosol | - | - | -
L-lysine:oxygen 6-oxidoreductase (deaminating) | H2O + O2 + L-Lysine <=> NH3 + H2O2 + Allysine | cytosol | - | - | -
(R)-Mevalonate:NAD+ oxidoreductase | NAD + Mevalonic acid <=> NADH + H+ + Mevaldate | cytosol | - | - | -
ijo1366_ECOLI_130_DDGALK | ATP + 2dh3dgal => ADP + H+ + 2-Dehydro-3-deoxy-D-galactonate 6-phosphate | cytosol | - | - | -
Lipoyl-adenylate protein ligase | lipoamp => AMP + Lipoate (protein bound) | cytosol | - | - | -
ijo1366_ECOLI_378_PANTS | ATP + ala-B + pant-R => PPi + AMP + H+ + pnto-R | cytosol | - | - | -
ijo1366_ECOLI_545_PNTK | ATP + pnto-R => ADP + H+ + 4-phosphopantothenate | cytosol | - | - | -
ijo1366_ECOLI_181_3KGK | ATP + 3dhguln => 3-keto-L-gulonate-6-phosphate + ADP + H+ | cytosol | - | - | -
ijo1366_ECOLI_541_NADK | ATP + NAD => NADP + ADP + H+ | cytosol | - | - | -
ijo1366_ECOLI_44_FTHFD | H2O + 10-Formyltetrahydrofolate => for + H+ + Tetrahydrofolate | cytosol | - | - | -
ijo1366_ECOLI_188_3HAD121 | (R)-3-hydroxy-cis-dodec-5-enoyl-[acyl-carrier protein] => H2O + Trans-3-cis-5-dodecenoyl-[acyl-carrier protein] | cytosol | - | - | -
ijo1366_ECOLI_1000_PGPP180 | H2O + Phosphatidylglycerophosphate (dioctadecanoyl, n-C18:0) => Phosphate + Phosphatidylglycerol (dioctadecanoyl, n-C18:0) | cytosol | - | - | -
ijo1366_ECOLI_512_GMHEPK | ATP + gmhep7p => ADP + H+ + gmhep17bp | cytosol | - | - | -
ijo1366_ECOLI_190_3HAD141 | (R)-3-hydroxy-cis-myristol-7-eoyl-[acyl-carrier protein] => H2O + Trans-3-cis-7-myristoleoyl-[acyl-carrier protein] | cytosol | - | - | -
ijo1366_ECOLI_910_EAR141y | NADPH + H+ + Trans-3-cis-7-myristoleoyl-[acyl-carrier protein] => NADP + Cis-tetradec-7-enoyl-[acyl-carrier protein] (n-C14:1) | cytosol | - | - | -
ijo1366_ECOLI_844_G3PAT141 | Glycerol-3-phosphate + Cis-tetradec-7-enoyl-[acyl-carrier protein] (n-C14:1) => 1-tetradec-7-enoyl-sn-glycerol 3-phosphate + ACP | cytosol | - | - | -
ijo1366_ECOLI_62_AGPAT141 | 1-tetradec-7-enoyl-sn-glycerol 3-phosphate + Cis-tetradec-7-enoyl-[acyl-carrier protein] (n-C14:1) => ACP + 1,2-ditetradec-7-enoyl-sn-glycerol 3-phosphate | cytosol | - | - | -
ijo1366_ECOLI_987_PAPA141 | H2O + 1,2-ditetradec-7-enoyl-sn-glycerol 3-phosphate => 1,2-Diacyl-sn-glycerol (ditetradec-7-enoyl, n-C14:1) + Phosphate | cytosol | - | - | -
ijo1366_ECOLI_49_DAGK141 | 1,2-Diacyl-sn-glycerol (ditetradec-7-enoyl, n-C14:1) + ATP => ADP + H+ + 1,2-ditetradec-7-enoyl-sn-glycerol 3-phosphate | cytosol | - | - | -
2,5-Dihydroxypyridine:oxygen 5,6-oxidoreductase | H2O + O2 + 2,5-Dihydroxypyridine => for + Maleamate | cytosol | - | - | -
ijo1366_ECOLI_447_ATHRDHr | NADP + athr-L <=> NADPH + H+ + 2aobut | cytosol | - | - | -
ijo1366_ECOLI_712_TDPDRE | dtdp4d6dg => dtdp4d6dm | cytosol | - | - | -
ijo1366_ECOLI_714_TDPDRR | NADPH + H+ + dtdp4d6dm => NADP + dtdprmn | cytosol | - | - | -
ijo1366_ECOLI_716_RHAT1 | dtdprmn + Kdo-phospho-heptosyl-phospho-heptosyl-heptosyl-kdo2-lipidA => H+ + dTDP + Inner core oligosaccharide lipid A (E coli) | cytosol | - | - | -
ijo1366_ECOLI_475_NDPK4 | ATP + dTDP <=> ADP + TTP | cytosol | - | - | -
ijo1366_ECOLI_719_NTPP7 | H2O + TTP => PPi + H+ + dtmp | cytosol | - | - | -
ijo1366_ECOLI_476_DTMPK | ATP + dtmp <=> ADP + dTDP | cytosol | - | - | -
Acyl-(acyl carrier protein):phosphate acyltransferase (C18:0) | Phosphate + H+ + Octadecanoyl-ACP (n-C18:0ACP) => ACP + Octadecanoyl-phosphate (n-C18:0) | cytosol | - | - | -
Acylphosphatase (C18:0) | H2O + Octadecanoyl-phosphate (n-C18:0) => Phosphate + 2 H+ + ocdca | cytosol | - | - | -
N-D-Ribosylpyrimidine ribohydrolase | H2O + N-D-Ribosylpyrimidine <=> H+ + rib-D + Pyrimidine | cytosol | - | - | -
N-D-ribosylpurine ribohydrolase | H2O + Nebularine <=> rib-D + Purine | cytosol | - | - | -
3-cis-2-trans-enoyl-CoA isomerase | Hexadecenoyl-CoA (n-C16:1CoA) <=> hdcoa | cytosol | - | - | -
ijo1366_ECOLI_202_ECOAH7 | 3hhdcoa <=> H2O + hdcoa | cytosol | - | - | -
ijo1366_ECOLI_741_ACOAD7f | FAD + Palmitoyl-CoA <=> fadh2 + hdcoa | cytosol | - | - | -
Ethanolamine:oxygen oxidoreductase (deaminating) | H2O + O2 + etha <=> NH3 + H2O2 + gcald | cytosol | - | - | -
ijo1366_ECOLI_424_ARGDC | L-Arginine + H+ => CO2 + agm | cytosol | - | - | -
ijo1366_ECOLI_267_IDOND2 | NADPH + H+ + 5dglcn => NADP + idon-L | cytosol | - | - | -
ijo1366_ECOLI_516_GTPDPK | ATP + GTP => AMP + H+ + gdptp | cytosol | - | - | -
1,2-dihydrosantonin:NAD+ 1,2-oxidoreductase | NAD + 1,2-Dihydrosantonin <=> NADH + H+ + alpha-Santonin | cytosol | - | - | -
ijo1366_ECOLI_249_ADCL | 4adcho => Pyruvate + H+ + 4abz | cytosol | - | - | -
ijo1366_ECOLI_248_DHPS2 | 6-hydroxymethyl-dihydropterin pyrophosphate + 4abz => PPi + dhpt | cytosol | - | - | -
ijo1366_ECOLI_1110_NODOy | NADPH + 2 O2 + 2 no => NADP + H+ + 2 no3 | cytosol | - | - | -
ijo1366_ECOLI_895_EAR181x | NADH + H+ + Trans-3-cis-11-vacceoyl-[acyl-carrier protein] => NAD + Cis-octadec-11-enoyl-[acyl-carrier protein] (n-C18:1) | cytosol | - | - | -
ijo1366_ECOLI_960_MANPGH | H2O + 2(alpha-D-Mannosyl-6-phosphate)-D-glycerate => glyc-R + man6p | cytosol | - | - | -
(R,R)-Tartrate carboxy-lyase | tartr-L <=> CO2 + glyc-R | cytosol | - | - | -
thiomorpholine-3-carboxylate:NADP+ 5,6-oxidoreductase | NADP + Thiomorpholine 3-carboxylate <=> NADPH + H+ + 3,4-Dehydrothiomorpholine-3-carboxylate | cytosol | - | - | -
ijo1366_ECOLI_793_GLTPD | NAD + galt1p <=> NADH + H+ + tag6p-D | cytosol | - | - | -
ijo1366_ECOLI_562_PFK_2 | ATP + tag6p-D => ADP + H+ + D-Tagatose 1,6-biphosphate | cytosol | - | - | -
7,4'-dihydroxyflavone,NADPH:oxygen oxidoreductase | 2 NADPH + O2 + 2 H+ + 7,4'-Dihydroxyflavone => H2O + 2 NADP + 2,7,4'-Trihydroxyisoflavanone | cytosol | - | - | -
ijo1366_ECOLI_1010_AMPTASEPG | H2O + L-Prolinylglycine => Glycine + L-Proline | cytosol | - | - | -
ijo1366_ECOLI_742_PROD2 | FAD + L-Proline => H+ + fadh2 + 1pyr5c | cytosol | - | - | -
ijo1366_ECOLI_61_P5CD | 2 H2O + NAD + 1pyr5c => NADH + L-Glutamate + H+ | cytosol | - | - | -
ijo1366_ECOLI_616_AMPTASECG | H2O + cgly => Glycine + L-Cysteine | cytosol | - | - | -
R08608 | L-Cysteine + IAOx N-oxide <=> H2O + S-(Indolylmethylthiohydroximoyl)-L-cysteine | cytosol | - | - | -
ISC Cysteine desulfuration | L-Cysteine + IscS sulfur acceptor protein => L-Alanine + IscS with bound sulfur | cytosol | - | - | -
MoaD sulfuration (nadh, assumed) | NADH + IscS with bound sulfur + MoaD Protein with bound AMP => NAD + AMP + IscS sulfur acceptor protein + MoaD Protein with thiocarboxylate | cytosol | - | - | -
Molybdopterin synthase | Cyclic pyranopterin monophosphate; C18239 + cu2 + 2 MoaD Protein with thiocarboxylate => 5 H+ + 2 MoaD Protein with carboxylate + Molybdopterin; C05924 | cytosol | - | - | -
Molybdopterin synthase sulfurylase | ATP + H+ + MoaD Protein with carboxylate => PPi + MoaD Protein with bound AMP | cytosol | - | - | -
Molybdopterin adenylyltransferase | ATP + H+ + Molybdopterin; C05924 => PPi + Adenylated molybdopterin | cytosol | - | - | -
Molybdenum cofactor synthase | 2 H+ + Molybdate + Adenylated molybdopterin => H2O + AMP + cu2 + Molybdenum cofactor; C18237 | cytosol | - | - | -
Bis-molybdenum cofactor synthase | Molybdenum cofactor; C18237 + Adenylated molybdopterin => AMP + Bis-molybdenum cofactor + cu2 | cytosol | - | - | -
Bis-molybdopterin guanine dinucleotide synthase (single GDP) | GTP + H+ + Bis-molybdenum cofactor => PPi + Bis-molybdopterin mono-guanine dinucleotide | cytosol | - | - | -
Bis-molybdopterin guanine dinucleotide synthase | GTP + H+ + Bis-molybdopterin mono-guanine dinucleotide => PPi + Bis-molybdopterin guanine dinucleotide | cytosol | - | - | -
ISC [2Fe-2S] Synthesis | 2 Fe2+ + fadh2 + 2 IscS with bound sulfur + IscU scaffold protein => FAD + 6 H+ + 2 IscS sulfur acceptor protein + IscU with bound [2Fe-2S] cluster | cytosol | - | - | -
ISC [2Fe-2S] Synthesis II | 2 Fe2+ + fadh2 + 2 IscS with bound sulfur + IscU with bound [2Fe-2S] cluster => FAD + 6 H+ + 2 IscS sulfur acceptor protein + IscU with two bound [2Fe-2S] clusters | cytosol | - | - | -
ISC [4Fe-4S] Reduction | 2 H+ + fadh2 + IscU with two bound [2Fe-2S] clusters => FAD + IscU with bound [4Fe-4S] cluster | cytosol | - | - | -
ISC [4Fe-4S] Transfer | 4 H+ + IscU with bound [4Fe-4S] cluster => [4Fe-4S] iron-sulfur cluster + IscU scaffold protein | cytosol | - | - | -
ISC [2Fe-2S] Transfer | 4 H+ + IscU with bound [2Fe-2S] cluster => [2Fe-2S] iron-sulfur cluster + IscU scaffold protein | cytosol | - | - | -
ijo1366_ECOLI_655_CYSDS | H2O + L-Cysteine => Pyruvate + H2S + NH3 | cytosol | - | - | -
ijo1366_ECOLI_731_ETHAAL | etha => Acetaldehyde + NH3 | cytosol | - | - | -
ijo1366_ECOLI_178_IPMD | NAD + 3c2hmp => NADH + H+ + 3c4mop | cytosol | - | - | -
ijo1366_ECOLI_180_OMCDC | H+ + 3c4mop => CO2 + 4mop | cytosol | - | - | -
ijo1366_ECOLI_570_NDPK2 | ATP + udp <=> ADP + UTP | cytosol | - | - | -
ijo1366_ECOLI_1036_NTPP8 | H2O + UTP => PPi + H+ + ump | cytosol | - | - | -
ijo1366_ECOLI_664_NTD6 | H2O + damp => Phosphate + dad-2 | cytosol | - | - | -
ijo1366_ECOLI_661_DADA | H2O + H+ + dad-2 => NH3 + Deoxyinosine | cytosol | - | - | -
NADH:N-hydroxy-2-acetamidofluorene N-oxidoreductase | H2O + NAD + 2-Acetamidofluorene <=> NADH + H+ + N-Hydroxy-2-acetamidofluorene | cytosol | - | - | -
ijo1366_ECOLI_400_ADK3 | AMP + GTP <=> ADP + gdp | cytosol | - | - | -
ijo1366_ECOLI_964_GLYOX3 | H2O + mthgxl => H+ + lac-D | cytosol | - | - | -
ijo1366_ECOLI_958_MLTG2 | H2O + maltttr => D-Glucose + malttr | cytosol | - | - | -
ijo1366_ECOLI_957_MLTG1 | H2O + malttr => D-Glucose + Maltose | cytosol | - | - | -
ijo1366_ECOLI_1085_AMALT2 | Maltose + maltttr => D-Glucose + Maltopentaose | cytosol | - | - | -
ijo1366_ECOLI_659_CYTD | H2O + H+ + cytd => uri + NH3 | cytosol | - | - | -
ECOLI_272_MDRPD | methylthioribulose-1-phosphate => H2O + 2,3-diketo-5-methylthio-1-phosphopentane | cytosol | - | - | -
ijo1366_ECOLI_783_GPDDA3 | H2O + g3ps => L-Serine + H+ + Glycerol-3-phosphate | cytosol | - | - | -
ijo1366_ECOLI_522_SERASr | ATP + L-Serine + H+ <=> PPi + L-seryl-AMP | cytosol | - | - | -
ijo1366_ECOLI_604_PSSA181 | L-Serine + CDP-1,2-dioctadec-11-enoylglycerol => CMP + H+ + Phosphatidylserine (dioctadec-11-enoyl, n-C18:1) | cytosol | - | - | -
Acyl-phosphate:glycerol-3-phosphate acyltransferase (C14:1) | Glycerol-3-phosphate + Tetradecanoyl-phosphate (n-C14:1) => 1-tetradec-7-enoyl-sn-glycerol 3-phosphate + Phosphate + H+ | cytosol | - | - | -
sn-glycerol-3-phosphate:NADP+ 1-oxidoreductase | NADP + Glycerol-3-phosphate <=> NADPH + H+ + Glyceraldehyde3-phosphate | cytosol | - | - | -
ijo1366_ECOLI_608_PGSA141 | Glycerol-3-phosphate + CDP-1,2-ditetradec-7-enoylglycerol => CMP + H+ + Phosphatidylglycerophosphate (ditetradec-7-enoyl, n-C14:1) | cytosol | - | - | -
Malonic semialdehyde reductase | NADPH + H+ + 3-Oxopropanoate => NADP + 3hpp | cytosol | - | - | -
ijo1366_ECOLI_390_ALLTN | H2O + alltn => H+ + alltt | cytosol | - | - | -
ijo1366_ECOLI_391_ALLTAMH | 2 H2O + 2 H+ + alltt => CO2 + urdglyc + 2 NH3 | cytosol | - | - | -
ijo1366_ECOLI_724_DXPRIi | NADPH + H+ + dxyl5p => NADP + 2me4p | cytosol | - | - | -
4-Carboxy-4-hydroxy-2-oxoadipate hydro-lyase | 4-Carboxy-4-hydroxy-2-oxoadipate <=> H2O + 4-Carboxy-2-oxo-3-hexenedioate | cytosol | - | - | -
4-Carboxy-2-oxo-3-hexenedioate delta2,delta4-2-oxo,delta3-isomerase | 4-Carboxy-2-oxo-3-hexenedioate <=> 4-Carboxy-2-hydroxyhexa-2,4-dienedioate | cytosol | - | - | -
ijo1366_ECOLI_587_PDE1 | H2O + camp => AMP + H+ | cytosol | - | - | -
ijo1366_ECOLI_439_ADSS | GTP + L-Aspartate + imp => Phosphate + gdp + 2 H+ + dcamp | cytosol | - | - | -
rxn04069 | 2 H+ + 3alpha,12alpha-Dihydroxy-5beta-chol-6-enoate <=> Deoxycholate | cytosol | - | - | -
rxn01922 | 2dhguln <=> H2O + 2-Dehydro-D-glucono-1,5-lactone | cytosol | - | - | -
Acylphosphatase (C12:0) | H2O + Dodecanoly-phosphate (n-C12:0) => Phosphate + 2 H+ + ddca | cytosol | - | - | -
ijo1366_ECOLI_81_2AGPEAT120 | 2-Acyl-sn-glycero-3-phosphoethanolamine (n-C12:0) + ATP + ddca => PPi + AMP + Phosphatidylethanolamine (didodecanoyl, n-C12:0) | cytosol | - | - | -
ECOLI_193_HACD4i | NAD + 3hdcoa => NADH + H+ + 3odcoa | cytosol | - | - | -
ECOLI_186_HACD1i | NAD + 3hbcoa => NADH + H+ + aacoa | cytosol | - | - | -
ijo1366_ECOLI_29_SADH | 2 H2O + 2 H+ + N2-Succinyl-L-arginine => CO2 + 2 NH3 + N2-Succinyl-L-ornithine | cytosol | - | - | -
ijo1366_ECOLI_594_CDAPPA120 | H2O + CDP-1,2-didodecanoylglycerol => CMP + 2 H+ + 1,2-didodecanoyl-sn-glycerol 3-phosphate | cytosol | - | - | -
R05659 | 2-Inosose <=> H2O + D-2,3-Diketo 4-deoxy-epi-inositol | cytosol | - | - | -
Fe(III)hydroxamate reductase | fadh2 + 2 fe3hox => FAD + 2 Fe2+ + 2 H+ + 2 fe3hox-un | cytosol | - | - | -
ijo1366_ECOLI_755_SHCHF | Fe2+ + scl => 3 H+ + Siroheme | cytosol | - | - | -
3'-Phosphoadenylylsulfate:phenol sulfotransferase | 3-phosphoadenylylsulfate + Phenol => Adenosine 3-5-bisphosphate + Arylsulfate | cytosol | - | - | -
ijo1366_ECOLI_1048_UPP3S | Hydroxymethylbilane => H2O + UroporphyrinogenIII | cytosol | - | - | -
ijo1366_ECOLI_39_UPPDC1 | 4 H+ + UroporphyrinogenIII => 4 CO2 + cpppg3 | cytosol | - | - | -
L-Threonine racemase | L-Threonine <=> D-Threonine | cytosol | - | - | -
ijo1366_ECOLI_1153_THRD_L | L-Threonine => 2-Oxobutyrate + NH3 | cytosol | - | - | -
(S)-2-Aceto-2-hydroxybutanoate pyruvate-lyase (carboxylating) | 2-Oxobutyrate + 2-Hydroxyethyl-ThPP => TPP + 2ahbut | cytosol | - | - | -
ijo1366_ECOLI_123_KARA2 | NADPH + H+ + 2ahbut <=> NADP + 23dhmp | cytosol | - | - | -
ijo1366_ECOLI_71_DHAD2 | 23dhmp => H2O + 3mop | cytosol | - | - | -
2-Aminobut-2-enoate aminohydrolase (spontaneous) | H2O + 2-Aminobut-2-enoate <=> NH3 + 2-Oxobutyrate | cytosol | - | - | -
ijo1366_ECOLI_256_HETZK | ATP + 4mhetz => ADP + H+ + 4mpetz | cytosol | - | - | -
ijo1366_ECOLI_48_DAGK140 | 1,2-Diacyl-sn-glycerol (ditetradecanoyl, n-C14:0) + ATP => ADP + H+ + 1,2-ditetradecanoyl-sn-glycerol 3-phosphate | cytosol | - | - | -
ijo1366_ECOLI_935_FACOAE161 | H2O + Hexadecenoyl-CoA (n-C16:1CoA) => CoA + H+ + Hexadecenoate (n-C16:1) | cytosol | - | - | -
D-Arabinose:NAD+ 1-oxidoreductase | NAD + D-Arabinose <=> NADH + H+ + D-Arabinono-1,4-lactone | cytosol | - | - | -
rxn11660 | H2O + O2 + 5'-Dehydroadenosine <=> H2O2 + 9-Riburonosyladenine | cytosol | - | - | -
CoA:NADP+ oxidoreductase | NADP + 2 CoA <=> NADPH + H+ + CoA-disulfide | cytosol | - | - | -
ECOLI_237_KAT8 | 3oodcoa + CoA => Acetyl-CoA + Palmitoyl-CoA | cytosol | - | - | -
Cyclic pyranopterin monophosphate synthase | H2O + GTP => PPi + Cyclic pyranopterin monophosphate; C18239 | cytosol | - | - | -
ijo1366_ECOLI_945_IMPD | H2O + NAD + imp => NADH + H+ + xmp | cytosol | - | - | -
ijo1366_ECOLI_411_AM3PA | H2O + 1,6-anhydrous-N-Acetylmuramyl-tripeptide => L-alanine-D-glutamate-meso-2,6-diaminoheptanedioate + anhm | cytosol | - | - | -
ijo1366_ECOLI_1070_LADGMDH | H2O + L-alanine-D-glutamate-meso-2,6-diaminoheptanedioate => 26dap-M + L-alanine-D-glutamate | cytosol | - | - | -
ijo1366_ECOLI_410_ANHMK | H2O + ATP + anhm => ADP + H+ + N-acetylmuramate 6-phosphate | cytosol | - | - | -
ijo1366_ECOLI_1039_NTPP11 | H2O + xtp => PPi + H+ + xmp | cytosol | - | - | -
SUF [4Fe-4S] Transfer | 4 H+ + SufBCD with bound [4Fe-4S] cluster => [4Fe-4S] iron-sulfur cluster + SufBCD scaffold complex | cytosol | - | - | -
ijo1366_ECOLI_862_GTPCI | H2O + GTP => for + H+ + ahdt | cytosol | - | - | -
Undecaprenyl-diphosphatase | H2O + udcpdp => Phosphate + H+ + Undecaprenylphosphate | cytosol | - | - | -
rxn02724 | NAD + Leukotriene B4 <=> NADH + H+ + 12-Keto-LTB4 | cytosol | - | - | -
ijo1366_ECOLI_436_ASPK | ATP + L-Aspartate <=> ADP + 4-Phospho-L-aspartate | cytosol | - | - | -
D-Mannonate:NAD+ 6-oxidoreductase | NAD + mana <=> NADH + H+ + D-Mannuronate | cytosol | - | - | -
4,4-dimethyl-5a-cholest-7-en-3b-ol,hydrogen-donor:oxygen | NADPH + O2 + H+ + 4,4-Dimethyl-5alpha-cholest-7-en-3beta-ol <=> H2O + NADP + 4beta-Hydroxymethyl-4alpha-methyl-5alpha-cholest-7-en-3beta-ol | cytosol | - | - | -
ijo1366_ECOLI_745_FE3Ri | fadh2 + 2 fe3 => FAD + 2 Fe2+ + 2 H+ | cytosol | - | - | -
ijo1366_ECOLI_16_CPGNR1 | fadh2 + 2 cpgn => FAD + 2 Fe2+ + 2 H+ + 2 cpgn-un | cytosol | - | - | -
ijo1366_ECOLI_654_CYSDDS | H2O + D-Cysteine => Pyruvate + H2S + NH3 | cytosol | - | - | -
ijo1366_ECOLI_1133_RPI | ribose-5-phosphate <=> ru5p-D | cytosol | - | - | -
ijo1366_ECOLI_1138_A5PISO | ru5p-D <=> ara5p | cytosol | - | - | -
ijo1366_ECOLI_1137_DB4PS | ru5p-D => for + H+ + db4p | cytosol | - | - | -
ijo1366_ECOLI_261_RBFSa | 4r5au + db4p => 2 H2O + Phosphate + dmlz | cytosol | - | - | -
ijo1366_ECOLI_19_RBFSb | 2 dmlz => Riboflavin + 4r5au | cytosol | - | - | -
ijo1366_ECOLI_894_FLVRx | NADH + H+ + Riboflavin => NAD + rbflvrd | cytosol | - | - | -
ijo1366_ECOLI_25_FEENTERR3 | rbflvrd + 2 feenter => 2 Fe2+ + 2 H+ + Riboflavin + 2 Enterochelin | cytosol | - | - | -
ijo1366_ECOLI_557_RBFK | ATP + Riboflavin => ADP + fmn + H+ | cytosol | - | - | -
ijo1366_ECOLI_761_FMNRx | NADH + fmn + H+ => NAD + Reduced FMN | cytosol | - | - | -
ijo1366_ECOLI_586_FDMO4 | O2 + Butanesulfonate + Reduced FMN => H2O + fmn + H+ + Sulfite + btal | cytosol | - | - | -
ijo1366_ECOLI_486_FMNAT | ATP + fmn + H+ => PPi + FAD | cytosol | - | - | -
ijo1366_ECOLI_762_FMNRx2 | NADPH + fmn + H+ => NADP + Reduced FMN | cytosol | - | - | -
ijo1366_ECOLI_763_FDMO | O2 + isetac + Reduced FMN => H2O + fmn + H+ + Sulfite + gcald | cytosol | - | - | -
rxn00625 | S + Sulfite <=> H+ + tsul | cytosol | - | - | -
ijo1366_ECOLI_41_SULRi | 3 NADPH + 5 H+ + Sulfite => 3 H2O + 3 NADP + H2S | cytosol | - | - | -
ECOLI_13_ARBTNR2 | 2 arbtn + Reduced FMN => 2 Fe2+ + fmn + 2 H+ + 2 Aerobactin minus Fe3 | cytosol | - | - | -
ijo1366_ECOLI_907_FLVR | NADPH + H+ + Riboflavin => NADP + rbflvrd | cytosol | - | - | -
ECOLI_21_FE3HOXR3 | rbflvrd + 2 fe3hox => 2 Fe2+ + 2 H+ + Riboflavin + 2 fe3hox-un | cytosol | - | - | -
ECOLI_23_FECRMR3 | rbflvrd + 2 fecrm => 2 Fe2+ + 2 H+ + Riboflavin + 2 fecrm-un | cytosol | - | - | -
ijo1366_ECOLI_730_ENTERES | 3 H2O + Enterochelin => 3 2,3-dihydroxybenzoylserine + 3 H+ | cytosol | - | - | -
ijo1366_ECOLI_67_DHBSH | 2,3-dihydroxybenzoylserine + H2O => L-Serine + 23dhb | cytosol | - | - | -
ijo1366_ECOLI_1139_RPE | ru5p-D <=> D-Xylulose5-phosphate | cytosol | - | - | -
ECOLI_1132_TKT1 | ribose-5-phosphate + D-Xylulose5-phosphate <=> C00281 + DL-Glyceraldehyde 3-phosphate | cytosol | - | - | -
ijo1366_ECOLI_389_ALLPI | all6p <=> Allulose 6-phosphate | cytosol | - | - | -
ijo1366_ECOLI_860_GTPCII2 | 3 H2O + GTP => 2,5-Diamino-6-(ribosylamino)-4-(3H)-pyrimidinone 5'-phosphate + PPi + for + 2 H+ | cytosol | - | - | -
ijo1366_ECOLI_77_DHPPDA2 | 2,5-Diamino-6-(ribosylamino)-4-(3H)-pyrimidinone 5'-phosphate + H2O + H+ => 5apru + NH3 | cytosol | - | - | -
ijo1366_ECOLI_265_APRAUR | NADPH + H+ + 5apru => NADP + 5aprbu | cytosol | - | - | -
ijo1366_ECOLI_264_PMDPHT | H2O + 5aprbu => Phosphate + 4r5au | cytosol | - | - | -
ijo1366_ECOLI_889_LALDO2x | NADH + H+ + mthgxl => NAD + lald-D | cytosol | - | - | -
Polyphosphate kinase | ATP + PPi <=> ADP + Triphosphate | cytosol | - | - | -
Aerobactin reductase | fadh2 + 2 Aerobactin => FAD + 2 Fe2+ + 2 H+ + 2 Aerobactin minus Fe3 | cytosol | - | - | -
NADH:4-nitroquinoline-N-oxide oxidoreductase | 2 NADH + 2 H+ + 4-Nitroquinoline 1-oxide <=> H2O + 2 NAD + 4-Hydroxyaminoquinoline N-oxide | cytosol | - | - | -
ijo1366_ECOLI_321_ACONTb | H2O + acon-C <=> icit | cytosol | - | - | -
ijo1366_ECOLI_1056_ICL | icit => Succinate + glx | cytosol | - | - | -
ijo1366_ECOLI_28_GLXCL | 2 glx + H+ => CO2 + 2h3oppan | cytosol | - | - | -
ijo1366_ECOLI_831_GLYCLTDy | NADPH + glx + H+ => NADP + glyclt | cytosol | - | - | -
Pyrophosphate:glycerol 1-phosphotransferase | PPi + glyc <=> Phosphate + DL-Glyceryl 1-phosphate | cytosol | - | - | -
ijo1366_ECOLI_320_ACNML | acnam => Pyruvate + acmana | cytosol | - | - | -
ijo1366_ECOLI_966_NADN | H2O + NAD => H+ + Nicotinamide + adprib | cytosol | - | - | -
ijo1366_ECOLI_3_PPBNGS | 2 5aop => 2 H2O + H+ + ppbng | cytosol | - | - | -
taxifolin,NADPH:oxygen oxidoreductase (8-hydroxylating) | NADPH + O2 + H+ + Taxifolin <=> H2O + NADP + 2,3-Dihydrogossypetin | cytosol | - | - | -
ijo1366_ECOLI_710_SHCHD2 | NAD + dscl => NADH + H+ + scl | cytosol | - | - | -
ijo1366_ECOLI_1015_R5PP | H2O + ribose-5-phosphate => Phosphate + rib-D | cytosol | - | - | -
21-Hydroxysteroid:NAD+ 21-oxidoreductase | NAD + Pregnan-21-ol <=> NADH + H+ + Pregnan-21-al | cytosol | - | - | -
ijo1366_ECOLI_393_ALTRH | altrn => H2O + 2ddglcn | cytosol | - | - | -
Oxalyl-CoA decarboxylase | H+ + oxalcoa => CO2 + forcoa | cytosol | - | - | -
ijo1366_ECOLI_544_PPKr | ATP + Phosphate <=> ADP + PPi | cytosol | - | - | -
ijo1366_ECOLI_948_NTP10 | H2O + ITP => Phosphate + H+ + IDP | cytosol | - | - | -
3-Methylbutanol:NADP oxidoreductase | NADP + Isoamyl alcohol <=> NADPH + H+ + 3-Methylbutanal | cytosol | - | - | -
Stearoyl-CoA:malonyl-CoA C-acyltransferase (decarboxylating, | 2 NADPH + 2 H+ + Malonyl-CoA + stcoa <=> H2O + 2 NADP + CoA + CO2 + Icosanoyl-CoA | cytosol | - | - | -
ijo1366_ECOLI_623_CINNDO | NADH + O2 + H+ + cinnm => NAD + Cis-3-(3-carboxyethenyl)-3,5-cyclohexadiene-1,2-diol | cytosol | - | - | -
3-hydroxyacyl-CoA dehydrogenase (3-oxooctadecanoyl-CoA), peroxisomal | 3-Oxooctadecanoyl-CoA + NADH + H+ <=> (S)-3-Hydroxyoctadecanoyl-CoA + NAD | cytosol | - | - | -
ijo1366_ECOLI_224_3OAR161 | 3-oxo-cis-palm-9-eoyl-[acyl-carrier protein] + NADPH + H+ => (R)-3-hydroxy-cis-palm-9-eoyl-[acyl-carrier protein] + NADP | cytosol | - | - | -
ijo1366_ECOLI_315_AGDC | H2O + acgam6p => Acetate + gam6p | cytosol | - | - | -
ijo1366_ECOLI_1104_THRD | NAD + L-Threonine => NADH + H+ + 2aobut | cytosol | - | - | -
rxn11573 | beta-Carotene <=> Lycopene | cytosol | - | - | -
rxn11556 | NADPH + O2 + H+ + Cholesterol <=> H2O + NADP + Cholesterol-5alpha,6alpha-epoxide | cytosol | - | - | -
rxn04133 | H2O + 5-Hydroxyisourate <=> CO2 + (S)-(+)-allantoin | cytosol | - | - | -
ijo1366_ECOLI_923_OMPDC | H+ + orot5p => CO2 + ump | cytosol | - | - | -
ijo1366_ECOLI_1154_THRAi | L-Threonine => Glycine + Acetaldehyde | cytosol | - | - | -
3',5'-cyclic-nucleotide phosphodiesterase | H2O + 35cgmp => H+ + GMP | cytosol | - | - | -
ECOLI_747_FECRMR1 | fadh2 + 2 fecrm => FAD + 2 Fe2+ + 2 H+ + 2 fecrm-un | cytosol | - | - | -
ijo1366_ECOLI_88_LPLIPAL2E141 | 2-Acyl-sn-glycero-3-phosphoethanolamine (n-C14:1) + H2O => H+ + g3pe + Tetradecenoate (n-C14:1) | cytosol | - | - | -
ijo1366_ECOLI_108_2AGPGAT141 | 2-Acyl-sn-glycero-3-phosphoglycerol (n-C14:1) + ATP + Tetradecenoate (n-C14:1) => PPi + AMP + Phosphatidylglycerol (ditetradec-7-enoyl, n-C14:1) | cytosol | - | - | -
17alpha-Hydroxypregnenolone:NADP+ 3-oxidoreductase | NADP + 17alpha-Hydroxypregnenolone <=> NADPH + H+ + 17alpha-Hydroxyprogesterone | cytosol | - | - | -
4-Chlorobenzoate chlorohydrolase | H2O + 4-Chlorobenzoate <=> H+ + 4hbz + cl | cytosol | - | - | -
(2R,4S)-2-methyl-2,3,3,4-tetrahydroxytetrahydrofuran synthesis (spontaneous) | H2O + (2R,4S)-2-methyl-2,4-dihydroxydihydrofuran-3-one => (2R,4S)-2-methyl-2,3,3,4-tetrahydroxytetrahydrofuran | cytosol | - | - | -
ijo1366_ECOLI_179_IPPMIa | 3c2hmp <=> H2O + 2ippm | cytosol | - | - | -
2-Dehydro-L-gulonate reductase to gluconate (NADPH) | 2-Dehydro-L-gulonate + NADPH + H+ => NADP + glcn | cytosol | - | - | -
ijo1366_ECOLI_194_ECOAH4 | 3hdcoa <=> H2O + (2E)-Decenoyl-CoA | cytosol | - | - | -